One subsystem of AB141P03Balanced (celawson87/reverseEcology), a genome-scale metabolic model of an organism or community that the file does not name: 3 reactions and 1 gene.

reaction | equation | compartment | EC | gene rule | PMID
Geranylgeranyl-diphosphate:geranylgeranyl-diphosphate | 2 Geranylgeranyl diphosphate => PPi + Prephytoene diphosphate | cytoplasm | 2.5.1.32 | kb|g.236179.CDS.382 | -
prephytoene diphosphate:geranylgeranyl-diphosphate | Prephytoene diphosphate => Phytoene + PPi | cytoplasm | 2.5.1.32 | kb|g.236179.CDS.382 | -
prephytoene diphosphate:geranylgeranyl-diphosphate | Prephytoene diphosphate => PPi + 15-cis-Phytoene | cytoplasm | 2.5.1.32 | kb|g.236179.CDS.382 | -

Subsystem: Proteorhodopsin|Carotenoids